1496.3075.PATRIC.KEGGprot.bhi (csbl/cdifficile_diet_interactions): Glycolysis / Gluconeogenesis
Organism: an organism or community that the file does not name
28 reactions and 61 genes.
The model file names no subsystems; reactions are grouped by the subsystem or pathway that their identifiers have in BiGG, VMH, KEGG or MetaCyc, so a group may be only a fragment of its pathway.
Identifiers like synp:Syn7502_02178 are KEGG genes, often of other species, which seem to stand in for this genome's matching genes.

1. Aldose 1-epimerase, EC 5.1.3.3
   D-Glucose <-> beta-D-Glucose  (cytosol)
   Genes: synp:Syn7502_02178

2. Glucokinase, EC 2.7.1.1, 2.7.1.2
   ATP + beta-D-Glucose <-> ADP + H+ + beta-D-Glucose 6-phosphate  (cytosol)
   Genes: tit:Thit_0984 or aqt:FN924_15425 or bce:BC0441 or plw:D5F53_09795 or cdf:CD630_24590 or myl:C3E77_01360 or mfla:GO485_10425 or pnr:AT302_01195 or aon:DEH84_11885

3. Salicin 6-phosphate glucohydrolase, EC 3.2.1.86
   Salicin-6P + H2O <-> Saligenin + beta-D-Glucose 6-phosphate  (cytosol)
   Genes: cdf:CD630_31240 or cdf:CD630_31360 or cdf:CD630_03890 or cdf:CD630_08180 or pdc:CDIF630_03362 or cdf:CD630_31150 or cdf:CD630_30960 or cdc:CD196_2731 or cdf:CD630_30950

4. Arbutin 6-phosphate glucohydrolase, EC 3.2.1.86
   Arbutin-6P + H2O <-> Quinol + beta-D-Glucose 6-phosphate  (cytosol)
   Genes: cdf:CD630_31240 or cdf:CD630_31360 or cdf:CD630_03890 or cdf:CD630_08180 or pdc:CDIF630_03362 or cdf:CD630_31150 or cdf:CD630_30960 or cdc:CD196_2731 or cdf:CD630_30950

5. Glucose-6-Phosphate Isomerase, EC 5.1.3.15, 5.3.1.9
   D-glucose-6-phosphate <-> beta-D-Glucose 6-phosphate  (cytosol)
   Genes: cdf:CD630_32850

6. Glucose-6-Phosphate Isomerase, EC 5.3.1.9
   beta-D-Glucose 6-phosphate <-> D-fructose-6-phosphate  (cytosol)
   Genes: cdf:CD630_32850

7. ALCOHOL-DEHYDROG-RXN, EC 1.1.1.1, 1.1.1.71
   Ethanol + NAD <-> NADH + H+ + Acetaldehyde  (cytosol)
   Genes: pfu:PF0075 or pdc:CDIF630_03250 or toc:Toce_0214 or pdc:CDIF630_03291 or cdf:CD630_03340

8. Aldehyde Dehydrogenase, Putative (Aldh), EC 1.2.1.3, 1.2.1.5
   H2O + NAD + Acetaldehyde <-> NADH + Acetate + 2 H+  (cytosol)
   Genes: cdc:CD196_2070

9. Acetate--Coa Ligase (Adp-Forming), EC 6.2.1.13
   ATP + CoA + Acetate <-> ADP + Phosphate + Acetyl-CoA  (cytosol)
   Genes: tgg:A3K92_07265

10. pyruvate synthase, EC 1.2.7.-, 1.2.7.1
   CoA + Pyruvate + 2 Oxidizedferredoxin <-> CO2 + Acetyl-CoA + H+ + 2 Reducedferredoxin  (cytosol)
   Genes: pdc:CDIF630_02670 or pdc:CDIF630_02671 or pfu:PF1771 or cdf:CD630_21980 or cdf:CD630_26820 or pdc:CDIF630_02431 or cdf:CD630_01170 or cdf:CD630_01160

11. DIHYDLIPACETRANS-RXN, EC 2.3.1.12
   Acetyl-CoA + Dihydrolipoamide <-> CoA + S-Acetyldihydrolipoamide  (cytosol)
   Genes: cdf:CD630_00380

12. 14-3-2-protein, EC 4.2.1.11
   2-Phospho-D-glycerate <-> H2O + Phosphoenolpyruvate  (cytosol)
   Genes: cdf:CD630_31700

13. Gtp:Oxaloacetate Carboxy-Lyase (Adding Gtp;Phosphoenolpyruvate-Forming), EC 4.1.1.32
   Oxaloacetate + GTP <-> CO2 + GDP + Phosphoenolpyruvate  (cytosol)
   Genes: tbz:BK011_03200

14. ATP:alpha-D-glucose 6-phosphotransferase, EC 2.7.1.1, 2.7.1.2
   ATP + ALPHA-D-GLUCOSE <-> 6-O-phosphonato-alpha-D-glucopyranose + ADP + H+  (cytosol)
   Genes: tit:Thit_0984 or aqt:FN924_15425 or bce:BC0441 or plw:D5F53_09795 or cdf:CD630_24590 or myl:C3E77_01360 or mfla:GO485_10425 or pnr:AT302_01195 or aon:DEH84_11885

15. Protein-N(pai)-phosphohistidine:sugar N(pai)-phosphotransferase, EC 2.7.1.69
   Protein N-pros-phosphohistidine + ALPHA-D-GLUCOSE <-> Protein histidine + 6-O-phosphonato-alpha-D-glucopyranose  (cytosol)
   Genes: vta:B1055 or cdf:CD630_31030 or cdc:CD196_2357 or pdc:CDIF630_03341 or cdf:CD630_25100 or cdf:CD630_26670

16. Protein-N(pai)-phosphohistidine:sugar N(pai)-phosphotransferase, EC 2.7.1.69
   Salicin + Protein N-pros-phosphohistidine <-> Salicin-6P + Protein histidine  (cytosol)
   Genes: cdf:CD630_31030 or cdc:CD196_2357 or pdc:CDIF630_03341

17. Protein-N(pai)-phosphohistidine:sugar N(pai)-phosphotransferase, EC 2.7.1.69
   Ursin + Protein N-pros-phosphohistidine <-> Arbutin-6P + Protein histidine  (cytosol)
   Genes: cdf:CD630_31030 or cdc:CD196_2357 or pdc:CDIF630_03341

18. RXN-6182, EC 5.3.1.9
   6-O-phosphonato-alpha-D-glucopyranose <-> 6-O-phosphonato-beta-D-fructofuranose  (cytosol)
   Genes: cdf:CD630_32850

19. 6-phosphofructokinase, EC 2.7.1.11
   ATP + 6-O-phosphonato-beta-D-fructofuranose <-> 1,6-di-O-phosphonato-beta-D-fructofuranose + ADP + H+  (cytosol)
   Genes: cdf:CD630_33950 or cdf:CD630_31100 or pdc:CDIF630_03359

20. 1,6-Diphosphofructose aldolase, EC 4.1.2.13
   1,6-di-O-phosphonato-beta-D-fructofuranose <-> Glycerone-phosphate + Glyceraldehyde3-phosphate  (cytosol)
   Genes: cdc:CD196_0388 or cdc:CD196_2932

21. Triosephosphate Isomerase, EC 5.3.1.1
   Glyceraldehyde3-phosphate <-> Glycerone-phosphate  (cytosol)
   Genes: cdf:CD630_31720

22. 3-phosphoglyceraldehyde dehydrogenase, EC 1.2.1.12, 1.2.1.59
   NAD + Phosphate + Glyceraldehyde3-phosphate <-> 1,3-Bisphospho-D-glycerate + NADH + H+  (cytosol)
   Genes: cdf:CD630_31740 or pdc:CDIF630_01964

23. 3-PGK, EC 2.7.2.3
   ATP + 3-Phosphoglycerate <-> ADP + 1,3-Bisphospho-D-glycerate  (cytosol)
   Genes: cdf:CD630_31730 or dsd:GD606_04755

24. D-glyceraldehyde 3-phosphate:NADP+ oxidoreductase, EC 1.2.1.9
   H2O + NADP + Glyceraldehyde3-phosphate <-> NADPH + 2 H+ + 3-Phosphoglycerate  (cytosol)
   Genes: cdc:CD196_0524

25. D-fructose 1,6-diphosphatase, EC 3.1.3.11
   H2O + 1,6-di-O-phosphonato-beta-D-fructofuranose <-> Phosphate + 6-O-phosphonato-beta-D-fructofuranose  (cytosol)
   Genes: cdc:CD196_1051

26. Enzyme N6-(Dihydrolipoyl)Lysine:Nad+ Oxidoreductase; Dihydrolipoyl Dehydrogenase, EC 1.8.1.4
   Dihydrolipoamide-E + NAD <-> Enzyme N6-(lipoyl)lysine + NADH + H+  (cytosol)
   Genes: cdc:CD196_0040 or cdc:CD196_0669

27. Phosphoglucomutase, EC 5.4.2.2, 5.4.2.5
   Glucose-1-phosphate <-> D-glucose-6-phosphate  (cytosol)
   Genes: salx:SALLE_v1c03860 or cdf:CD630_27800 or cdf:CD630_15770

28. Itp:Oxaloacetate Carboxy-Lyase (Adding Itp; Phosphoenolpyruvate-Forming), EC 4.1.1.32
   Oxaloacetate + ITP -> CO2 + Phosphoenolpyruvate + IDP  (cytosol)
   Genes: tbz:BK011_03200